One subsystem of SRR9219929.asm1 (Gibbons-Lab/2021_microbiome_course_data), a genome-scale metabolic model of an organism or community that the file does not name: 18 reactions and 21 genes.
The model file names no subsystems; reactions are grouped by the subsystem or pathway that their identifiers have in BiGG, VMH, KEGG or MetaCyc, so a group may be only a fragment of its pathway.

1. 4-(cytidine 5'-diphospho)-2-C-methyl-D-erythritol kinase
   4-(cytidine 5'-diphospho)-2-C-methyl-D-erythritol + ATP → 2-phospho-4-(cytidine 5'-diphospho)-2-C-methyl-D-erythritol + ADP + H+  (cytosol)
   Genes: k141_88_24

2. GTP cyclohydrolase II
   GTP + 3 H2O → 2 5 Diamino 6 hydroxy 4 5 phosphoribosylamino pyrimidine + Formate + 2 H+ + Diphosphate  (cytosol)
   Genes: k141_330_17

3. ATP:GTP 3'-diphosphotransferase, EC 2.7.6.5
   ATP + GTP → AMP + Guanosine 3'-diphosphate 5'-triphosphate + H+  (cytosol)
   Genes: k141_141_10 or k141_401_19 or k141_44_59

4. Hydroxymethylpyrimidine kinase (ATP)
   4-Amino-5-hydroxymethyl-2-methylpyrimidine + ATP → 4-Amino-2-methyl-5-phosphomethylpyrimidine + ADP + H+  (cytosol)
   Genes: k141_80_20

5. 6-hydroxymethyl-dihydropterin pyrophosphokinase
   6-hydroxymethyl dihydropterin + ATP → 6-hydroxymethyl-dihydropterin pyrophosphate + AMP + H+  (cytosol)
   Genes: k141_208_8

6. Nucleotide phosphatase
   Nicotinate D-ribonucleoside + Phosphate ⇌ Nicotinate + Alpha-D-Ribose 1-phosphate + H+  (cytosol)
   Genes: k141_41_56

7. Purine-nucleoside phosphorylase
   Phosphate + N Ribosylnicotinamide ⇌ Nicotinamide + Alpha-D-Ribose 1-phosphate + H+  (cytosol)
   Genes: k141_41_56

8. Pantothenate synthase
   Beta-Alanine + ATP + (R)-Pantoate → AMP + (R)-Pantothenate + Diphosphate + H+  (cytosol)
   Genes: k141_42_22

9. Phosphopantothenate-cysteine ligase
   D-4'-Phosphopantothenate + CTP + L-Cysteine → N-((R)-4-Phosphopantothenoyl)-L-cysteine + CMP + Diphosphate + H+  (cytosol)
   Genes: k141_229_19

10. Pyridoxal kinase
   ATP + Pyridoxal → ADP + Pyridoxal 5'-phosphate + H+  (cytosol)
   Genes: k141_80_20

11. Riboflavin synthase
   4-(1-D-Ribitylamino)-5-aminouracil + 3,4-dihydroxy-2-butanone 4-phosphate → 6,7-Dimethyl-8-(1-D-ribityl)lumazine + 2 H2O + Phosphate  (cytosol)
   Genes: k141_330_16

12. Staphyloferrin A Mediated Iron Acquisition
   Fe2+ + Staphyloferrin A ⇌ Iron bound extracellular staphyloferrin A  (extracellular space)
   Genes: k141_80_13

13. Staphyloferrin B Mediated Iron Acquisition
   Fe2+ + Staphyloferrin B ⇌ Iron bound extracellular staphyloferrin B  (extracellular space)
   Genes: k141_80_13

14. Hydrogen peroxide reductase (thioredoxin), EC 1.11.1.15, 1.11.1.16
   Hydrogen peroxide + Reduced thioredoxin → 2 H2O + Oxidized thioredoxin  (cytosol)
   Genes: k141_121_19 or k141_148_3 or k141_183_53 or k141_306_11 or k141_56_22 or (k141_121_19 and k141_56_22) or (k141_183_53 and k141_56_22)

15. Thiazole phosphate synthesis
   ATP + L-Cysteine + 1-deoxy-D-xylulose 5-phosphate + L-Tyrosine → 4-Hydroxy-benzyl alcohol + 4-Methyl-5-(2-phosphoethyl)-thiazole + L-Alanine + AMP + CO2 + H2O + Diphosphate + H+  (cytosol)
   Genes: k141_185_45 or k141_371_20

16. Uroporphyrinogen methyltransferase
   2 S-Adenosyl-L-methionine + Uroporphyrinogen III → 2 S-Adenosyl-L-homocysteine + Dihydrosirohydrochlorin + H+  (cytosol)
   Genes: k141_188_16

17. GcvH-L complex ADP ribosylation
   N-Lipoyl gcvh-L protein + Nicotinamide adenine dinucleotide → N-Lipoyl ADP-ribose gcvh-L protein + Nicotinamide  (cytosol)
   Genes: k141_23_11

18. GcvH-L complex reverse ADP ribosylation
   N-Lipoyl ADP-ribose gcvh-L protein + H2O → ADPribose + N-Lipoyl gcvh-L protein + H+  (cytosol)

Subsystem: Cofactor and Prosthetic Group Metabolism